A KEGG organism pathway
Organism: Saccharolobus solfataricus SARC-B (Prokaryotes > Archaea > Thermoproteota > Saccharolobus)
Projected from a reference pathway through KEGG orthologs, so not all of it need apply to this organism.

[Reaction sequence 1]
(1) L-Aspartate => 4-Phospho-L-aspartate. ATP + L-Aspartate <=> ADP + 4-Phospho-L-aspartate (R00480, EC 2.7.2.4). Catalysed by aspartate kinase: SULB_1894.
(2) 4-Phospho-L-aspartate => L-Aspartate 4-semialdehyde. L-Aspartate 4-semialdehyde + Orthophosphate + NADP+ <=> 4-Phospho-L-aspartate + NADPH + H+ (R02291, EC 1.2.1.11). Catalysed by aspartate-semialdehyde dehydrogenase: asd (SULB_1893).
(3) L-Aspartate 4-semialdehyde <=> L-Homoserine. L-Homoserine + NAD+ <=> L-Aspartate 4-semialdehyde + NADH + H+ (R01773, EC 1.1.1.3). Catalysed by homoserine dehydrogenase: SULB_1744. Alternatively: L-Homoserine + NADP+ <=> L-Aspartate 4-semialdehyde + NADPH + H+ (R01775, EC 1.1.1.3). Catalysed by homoserine dehydrogenase: SULB_1744.
(4) L-Homoserine => O-Phospho-L-homoserine. ATP + L-Homoserine <=> ADP + O-Phospho-L-homoserine (R01771, EC 2.7.1.39). Catalysed by homoserine kinase: SULB_0172.
(5) O-Phospho-L-homoserine => L-Threonine. O-Phospho-L-homoserine + H2O <=> L-Threonine + Orthophosphate (R01466, EC 4.2.3.1). Catalysed by threonine synthase: SULB_1516, SULB_1895.

[Reaction sequence 2]
(1) Glycine + Lipoylprotein <=> [Protein]-S8-aminomethyldihydrolipoyllysine + CO2 (R03425, EC 1.4.4.2). Catalysed by glycine cleavage system P protein (glycine dehydrogenase) subunit 1: SULB_1931; glycine cleavage system P protein (glycine dehydrogenase) subunit 2: SULB_1930.
(2) [Protein]-S8-aminomethyldihydrolipoyllysine + Tetrahydrofolate <=> Dihydrolipoylprotein + 5,10-Methylenetetrahydrofolate + Ammonia (R04125, EC 2.1.2.10). Catalysed by glycine cleavage system T protein (aminomethyltransferase): gcvT (SULB_1932).
(3) Dihydrolipoylprotein => Lipoylprotein. Dihydrolipoylprotein + NAD+ <=> Lipoylprotein + NADH + H+ (R03815, EC 1.8.1.4). Catalysed by dihydrolipoyl dehydrogenase: SULB_0366, SULB_2127, SULB_2390, SULB_2421.
(4) From the substrate of step 2: Glycine + Tetrahydrofolate => Ammonia + 5,10-Methylenetetrahydrofolate. Glycine + Tetrahydrofolate + NAD+ <=> 5,10-Methylenetetrahydrofolate + Ammonia + CO2 + NADH + H+ (R01221, EC 1.4.1.27). Catalysed by glycine cleavage system P protein (glycine dehydrogenase) subunit 1: SULB_1931; glycine cleavage system P protein (glycine dehydrogenase) subunit 2: SULB_1930; dihydrolipoyl dehydrogenase: SULB_0366, SULB_2127, SULB_2390, SULB_2421; glycine cleavage system T protein (aminomethyltransferase): gcvT; glycine cleavage system H protein: gcvH (SULB_1933), SULB_2068, SULB_2111.

[Further reactions]
* Glycine <=> L-Serine. 5,10-Methylenetetrahydrofolate + Glycine + H2O <=> Tetrahydrofolate + L-Serine (R00945, EC 2.1.2.1). Catalysed by glycine hydroxymethyltransferase: SULB_1639.
* L-Serine => Pyruvate. L-Serine <=> Pyruvate + Ammonia (R00220, EC 4.3.1.19). Catalysed by threonine dehydratase: SULB_1265.
* 3-Phospho-D-glycerate <=> 3-Phosphonooxypyruvate. 3-Phospho-D-glycerate + NAD+ <=> 3-Phosphonooxypyruvate + NADH + H+ (R01513, EC 1.1.1.95). Catalysed by D-3-phosphoglycerate dehydrogenase / 2-oxoglutarate reductase: SULB_1918.
* Aminoacetone => Methylglyoxal. Aminoacetone + H2O + Oxygen <=> Methylglyoxal + Ammonia + Hydrogen peroxide (R02529, EC 1.4.3.21). Catalysed by primary-amine oxidase: SULB_2503.
* L-Threonine => 2-Oxobutanoate. L-Threonine <=> 2-Oxobutanoate + Ammonia (R00996, EC 4.3.1.19). Catalysed by threonine dehydratase: SULB_1265.
* L-Serine => L-Tryptophan. L-Serine + Indoleglycerol phosphate <=> L-Tryptophan + D-Glyceraldehyde 3-phosphate + H2O (R02722, EC 4.2.1.20). Catalysed by tryptophan synthase alpha chain: SULB_1903; tryptophan synthase beta chain: SULB_1902, SULB_2145.
* D-Glycerate => 2-Phospho-D-glycerate. D-Glycerate + ATP <=> 2-Phospho-D-glycerate + ADP (R08572, EC 2.7.1.165). Catalysed by glycerate 2-kinase: SULB_1752.
* 2-Phospho-D-glycerate <=> 3-Phospho-D-glycerate (R01518, EC 5.4.2.11, 5.4.2.12). Catalysed by 2,3-bisphosphoglycerate-dependent phosphoglycerate mutase: SULB_0053; 2,3-bisphosphoglycerate-independent phosphoglycerate mutase: SULB_1441.

[Compounds on the reference map, across all species]
CO2; Ammonia; Pyruvate; Glycine; Glyoxylate; L-Aspartate; L-Serine; L-Tryptophan; L-Cysteine; Tetrahydrofolate; 2-Oxobutanoate; Choline; 5,10-Methylenetetrahydrofolate; Hydroxypyruvate; L-Threonine; 3-Phospho-D-glycerate; Sarcosine; D-Glycerate; L-Homoserine; Creatine; 5-Aminolevulinate; L-Aspartate 4-semialdehyde; Methylglyoxal; Betaine aldehyde; Guanidinoacetate; 2-Phospho-D-glycerate; Betaine; D-Serine; 1,3-Diaminopropane; O-Phospho-L-serine; N,N-Dimethylglycine; O-Phospho-L-homoserine; [Protein]-S8-aminomethyldihydrolipoyllysine; Aminoacetone; Lipoylprotein; L-Cystathionine; Phosphatidylserine; Dihydrolipoylprotein; 4-Phospho-L-aspartate; (R)-1-Aminopropan-2-ol; 3-Phosphonooxypyruvate; L-2,4-Diaminobutanoate; L-2-Amino-3-oxobutanoic acid; L-Allothreonine; Ectoine; N(gamma)-Acetyldiaminobutyrate; 5-Hydroxyectoine; N(alpha)-Acetyl-L-2,4-diaminobutyrate

This pathway is Glycine, serine and threonine metabolism - Saccharolobus solfataricus SARC-B.
KEGG pathway ssol00260
Class: Metabolism > Amino acid metabolism

Serine is derived from 3-phospho-D-glycerate, an intermediate of glycolysis, and glycine is derived from serine. Threonine is an essential amino acid, which animals cannot synthesize. In bacteria and plants, threonine is derived from aspartate.

[Modules complete in this genome]
* Threonine biosynthesis, aspartate => homoserine => threonine (M00018)
* Glycine cleavage system (M00621)

[Related pathways]
* Glycolysis / Gluconeogenesis; Citrate cycle (TCA cycle); Purine metabolism; Alanine, aspartate and glutamate metabolism; Cysteine and methionine metabolism; Valine, leucine and isoleucine biosynthesis; Lysine biosynthesis; Arginine and proline metabolism; Cyanoamino acid metabolism; D-Amino acid metabolism; Glycerophospholipid metabolism; Pyruvate metabolism; Glyoxylate and dicarboxylate metabolism; Propanoate metabolism; Methane metabolism; Porphyrin metabolism; Sulfur metabolism
